SRR9220484.asm1 (Gibbons-Lab/2021_microbiome_course_data): Phenylalanine, tyrosine and tryptophan biosynthesis
Organism: an organism or community that the file does not name
8 reactions and 9 genes.
The model file names no subsystems; reactions are grouped by the subsystem or pathway that their identifiers have in BiGG, VMH, KEGG or MetaCyc, so a group may be only a fragment of its pathway.

1. Anthranilate synthase 2, EC 4.1.3.27
   Chorismate + Ammonium => Anthranilate + H2O + H+ + Pyruvate  (cytosol)
   Genes: k141_162_10 or k141_56_23 or (k141_147_89 and k141_56_23) or (k141_162_10 and k141_162_11) or (k141_162_10 and k141_56_23)

2. Prephenate transaminase
   L-Glutamate + H+ + Prephenate <=> L-Arogenate + 2-Oxoglutarate  (cytosol)
   Genes: k141_113_85

3. L-Arogenate hydro-lyase, EC 4.2.1.51, 4.2.1.91
   L-Arogenate => CO2 + H2O + L-Phenylalanine  (cytosol)
   Genes: k141_13_6

4. Phenylalanine racemase
   L-Phenylalanine <=> D-phenylalanine + 2 H+  (cytosol)

5. Quinate dehydrogenase  pyrroloquinoline quinone, EC 1.1.5.8, 1.1.99.25
   Pyrroloquinoline-quinone + Quinate <=> 3-Dehydroquinate + Reduced pyrroloquinoline-quinone  (cytosol)
   Genes: k141_35_17

6. Quinate dehydrogenase  NADP
   Nicotinamide adenine dinucleotide phosphate + Quinate <=> 3-Dehydroquinate + H+ + Nicotinamide adenine dinucleotide phosphate - reduced  (cytosol)
   Genes: k141_45_3

7. QSDH
   Pyrroloquinoline-quinone + Shikimate <=> 3-Dehydroshikimate + Reduced pyrroloquinoline-quinone  (cytosol)
   Genes: k141_35_17

8. SKDH_1
   3-Dehydroshikimate + H+ + Nicotinamide adenine dinucleotide - reduced => Nicotinamide adenine dinucleotide + Shikimate  (cytosol)
   Genes: k141_47_24